Pentose phosphate pathway in Bifidobacterium longum
Subsystem of 216816.0 (lanl/friendlyNets), a genome-scale metabolic model of Bifidobacterium longum. It holds 10 reactions and 10 genes.
The model file names no subsystems; reactions are grouped by the subsystem or pathway that their identifiers have in BiGG, VMH, KEGG or MetaCyc, so a group may be only a fragment of its pathway.

1. ATP:D-ribose 5-phosphotransferase (rxn00772_c0), EC 2.7.1.15
   ATP + D-Ribose -> ADP + H+ + ribose-5-phosphate  (cytosol)
   Genes: SDO46625.1

2. D-ribose-5-phosphate aldose-ketose-isomerase (rxn00777_c0), EC 5.3.1.6
   ribose-5-phosphate <-> D-Ribulose5-phosphate  (cytosol)
   Genes: SDO37185.1

3. D-Ribulose-5-phosphate 3-epimerase (rxn01116_c0), EC 5.1.3.1
   D-Ribulose5-phosphate <-> D-Xylulose5-phosphate  (cytosol)
   Genes: SDO50810.1

4. D-Xylulose 5-phosphate D-glyceraldehyde-3-phosphate-lyase (adding phosphate; acetyl-phosphate-forming) (rxn01187_c0), EC 4.1.2.22, 4.1.2.9
   Phosphate + D-Xylulose5-phosphate -> H2O + Glyceraldehyde3-phosphate + Acetylphosphate  (cytosol)
   Genes: SDO55163.1

5. sedoheptulose-7-phosphate:D-glyceraldehyde-3-phosphate glyceronetransferase (rxn01333_c0), EC 2.2.1.2
   Sedoheptulose7-phosphate + Glyceraldehyde3-phosphate <-> D-fructose-6-phosphate + D-Erythrose4-phosphate  (cytosol)
   Genes: SDO48132.1

6. Sedoheptulose-7-phosphate:D-glyceraldehyde-3-phosphate glycolaldehyde transferase (rxn01200_c0), EC 2.2.1.1
   Glyceraldehyde3-phosphate + Sedoheptulose7-phosphate <-> ribose-5-phosphate + D-Xylulose5-phosphate  (cytosol)
   Genes: SDO48151.1

7. ATP:D-ribose-5-phosphate diphosphotransferase (rxn00770_c0), EC 2.7.6.1
   ATP + ribose-5-phosphate <-> AMP + H+ + PRPP  (cytosol)
   Genes: SDO55227.1 or SDO67536.1

8. 6-Phospho-D-glucono-1,5-lactone lactonohydrolase (rxn01476_c0), EC 3.1.1.31
   6-phospho-D-glucono-1-5-lactone + H2O -> H+ + 6-Phospho-D-gluconate  (cytosol)
   Genes: SDO67992.1

9. 6-Phospho-D-gluconate:NADP+ 2-oxidoreductase (decarboxylating) (rxn01115_c0), EC 1.1.1.351, 1.1.1.44
   NADP + 6-Phospho-D-gluconate -> NADPH + CO2 + D-Ribulose5-phosphate  (cytosol)
   Genes: SDO68006.1

10. Deoxyribokinase (rxn01987_c0), EC 2.7.1.15
   deoxyribose-5-phosphate + ADP + H+ <-> Thyminose + ATP  (cytosol)
   Genes: SDO46625.1